# Arginine and proline metabolism - Bacillus anthracis CDC 684
KEGG pathway bah00330
Organism: Bacillus anthracis CDC 684 (Prokaryotes > Bacteria > Bacilli > Bacillus)
Projected from a reference pathway through KEGG orthologs, so not all of it need apply to this organism.
Class: Metabolism > Amino acid metabolism

Polyamine biosynthesis, arginine => agmatine => putrescine => spermidine (module M00133, complete in this genome)
(1) L-Arginine => Agmatine. L-Arginine <=> Agmatine + CO2 (R00566, EC 4.1.1.19). Catalysed by arginine decarboxylase: speA (BAMEG_4215).
(2) Agmatine => Putrescine. Agmatine + H2O <=> Putrescine + Urea (R01157, EC 3.5.3.11). Catalysed by agmatinase: BAMEG_5661.
(3) New starting compound: S-Adenosyl-L-methionine => S-Adenosylmethioninamine. S-Adenosyl-L-methionine + H+ <=> S-Adenosylmethioninamine + CO2 (R00178, EC 4.1.1.50). Catalysed by S-adenosylmethionine decarboxylase: speD2 (BAMEG_5496), speD1 (BAMEG_4856).
(4) S-Adenosylmethioninamine + Putrescine => Spermidine. S-Adenosylmethioninamine + Putrescine <=> 5'-Methylthioadenosine + Spermidine (R01920, EC 2.5.1.16). Catalysed by spermidine synthase: speE (BAMEG_5662), BAMEG_5495.

Proline metabolism (module M00972, complete in this genome)
(1) L-Ornithine <=> L-Glutamate 5-semialdehyde. L-Ornithine + 2-Oxoglutarate <=> L-Glutamate 5-semialdehyde + L-Glutamate (R00667, EC 2.6.1.13). Catalysed by ornithine--oxo-acid transaminase: rocD (BAMEG_3428).
(2) L-Glutamate 5-semialdehyde <=> (S)-1-Pyrroline-5-carboxylate. L-Glutamate 5-semialdehyde <=> (S)-1-Pyrroline-5-carboxylate + H2O (R03314). Non-enzymatic.
(3) (S)-1-Pyrroline-5-carboxylate <=> L-Proline. L-Proline + NAD+ <=> (S)-1-Pyrroline-5-carboxylate + NADH + H+ (R01248, EC 1.5.1.2). Catalysed by pyrroline-5-carboxylate reductase: proC3 (BAMEG_4399), proC1 (BAMEG_1610), BAMEG_0231, proC2 (BAMEG_1469). Alternatively: L-Proline + NADP+ <=> (S)-1-Pyrroline-5-carboxylate + NADPH + H+ (R01251, EC 1.5.1.2). Catalysed by pyrroline-5-carboxylate reductase: proC3, proC1, BAMEG_0231, proC2.
(4) L-Proline => (S)-1-Pyrroline-5-carboxylate. L-Proline + Quinone <=> (S)-1-Pyrroline-5-carboxylate + Hydroquinone (R01253, EC 1.5.5.2). Catalysed by proline dehydrogenase: BAMEG_5306.

Proline biosynthesis, glutamate => proline (module M00015, complete in this genome)
(1) L-Glutamate => L-Glutamyl 5-phosphate. ATP + L-Glutamate <=> ADP + L-Glutamyl 5-phosphate (R00239, EC 2.7.2.11). Catalysed by glutamate 5-kinase: proB (BAMEG_1611).
(2) L-Glutamyl 5-phosphate => L-Glutamate 5-semialdehyde. L-Glutamate 5-semialdehyde + Orthophosphate + NADP+ <=> L-Glutamyl 5-phosphate + NADPH + H+ (R03313, EC 1.2.1.41). Catalysed by glutamate-5-semialdehyde dehydrogenase: proA (BAMEG_1612).
(3) L-Glutamate 5-semialdehyde <=> (S)-1-Pyrroline-5-carboxylate. L-Glutamate 5-semialdehyde <=> (S)-1-Pyrroline-5-carboxylate + H2O (R03314). Non-enzymatic.
(4) (S)-1-Pyrroline-5-carboxylate <=> L-Proline. Reaction R01251 (proC3, proC1, BAMEG_0231, proC2), as in step 3 of module M00972.

GABA biosynthesis, eukaryotes, putrescine => GABA (module M00135, complete in this genome)
(1) Putrescine => N-Acetylputrescine. Reaction R01156. No gene is listed for this step.
(2) N-Acetylputrescine => N4-Acetylaminobutanal. N-Acetylputrescine + H2O + Oxygen <=> N4-Acetylaminobutanal + Ammonia + Hydrogen peroxide (R04025, EC 1.4.3.4). Catalysed by monoamine oxidase: BAMEG_2666, BAMEG_2568.
(3) N4-Acetylaminobutanal => 4-Acetamidobutanoate. N4-Acetylaminobutanal + NAD+ + H2O <=> 4-Acetamidobutanoate + NADH + H+ (R05050, EC 1.2.1.3). Catalysed by aldehyde dehydrogenase (NAD+): dhaS (BAMEG_1021), BAMEG_3300, BAMEG_1765.
(4) 4-Acetamidobutanoate => 4-Aminobutanoate. Reaction R01987. No gene is listed for this step.

Further reactions
L-Glutamate 5-semialdehyde => L-Glutamate. L-Glutamate 5-semialdehyde + NADP+ + H2O <=> L-Glutamate + NADPH + H+ (R13148, EC 1.2.1.88). Catalysed by 1-pyrroline-5-carboxylate dehydrogenase: BAMEG_0366.
L-Arginine => L-Ornithine. L-Arginine + H2O <=> L-Ornithine + Urea (R00551, EC 3.5.3.1). Catalysed by arginase: rocF (BAMEG_0184).
N(omega)-Hydroxyarginine => Nitric oxide. 2 N(omega)-Hydroxyarginine + Reduced flavodoxin + 2 Oxygen <=> 2 L-Citrulline + 2 Nitric oxide + Oxidized flavodoxin + 2 H2O (R11713, EC 1.14.14.47). Catalysed by nitric-oxide synthase, bacterial: nos (BAMEG_5743).
4-Guanidinobutanamide => 4-Guanidinobutanoate. 4-Guanidinobutanamide + H2O <=> 4-Guanidinobutanoate + Ammonia (R03180, EC 3.5.1.4). Catalysed by amidase: BAMEG_2519, BAMEG_2001, BAMEG_2669.
L-Arginine => N(omega)-Hydroxyarginine. 2 L-Arginine + 2 Reduced flavodoxin + 2 Oxygen <=> 2 N(omega)-Hydroxyarginine + 2 Oxidized flavodoxin + 2 H2O (R11712, EC 1.14.14.47). Catalysed by nitric-oxide synthase, bacterial: nos.
4-Aminobutyraldehyde => 4-Aminobutanoate. 4-Aminobutyraldehyde + NADP+ + H2O <=> 4-Aminobutanoate + NADPH + H+ (R01986, EC 1.2.1.3). Catalysed by aldehyde dehydrogenase (NAD+): dhaS, BAMEG_3300, BAMEG_1765.
4-Aminobutyraldehyde => 4-Aminobutanoate. 4-Aminobutyraldehyde + NAD+ + H2O <=> 4-Aminobutanoate + NADH + H+ (R02549, EC 1.2.1.3). Catalysed by aldehyde dehydrogenase (NAD+): dhaS, BAMEG_3300, BAMEG_1765.
Putrescine => N-Acetylputrescine. Acetyl-CoA + Putrescine <=> CoA + N-Acetylputrescine (R01154, EC 2.3.1.57). Catalysed by diamine N-acetyltransferase: BAMEG_1918, BAMEG_1325, BAMEG_2564, speG (BAMEG_5374).
L-Glutamate 5-semialdehyde => L-Glutamate. L-Glutamate 5-semialdehyde + NAD+ + H2O <=> L-Glutamate + NADH + H+ (R00245, EC 1.2.1.88). Catalysed by 1-pyrroline-5-carboxylate dehydrogenase: BAMEG_0366.
(S)-1-Pyrroline-5-carboxylate => L-Glutamate. (S)-1-Pyrroline-5-carboxylate + NAD+ + 2 H2O <=> L-Glutamate + NADH + H+ (R00707, EC 1.2.1.88). Catalysed by 1-pyrroline-5-carboxylate dehydrogenase: BAMEG_0366.
L-Proline => Hydroxyproline. L-Proline + 2-Oxoglutarate + Oxygen <=> Hydroxyproline + Succinate + CO2 (R01252, EC 1.14.11.2). Catalysed by prolyl 4-hydroxylase: BAMEG_4493.
L-1-Pyrroline-3-hydroxy-5-carboxylate => Hydroxyproline. Hydroxyproline + NAD+ <=> L-1-Pyrroline-3-hydroxy-5-carboxylate + NADH + H+ (R03291, EC 1.5.1.2). Catalysed by pyrroline-5-carboxylate reductase: proC3, proC1, BAMEG_0231, proC2.
L-1-Pyrroline-3-hydroxy-5-carboxylate => Hydroxyproline. Hydroxyproline + NADP+ <=> L-1-Pyrroline-3-hydroxy-5-carboxylate + NADPH + H+ (R03293, EC 1.5.1.2). Catalysed by pyrroline-5-carboxylate reductase: proC3, proC1, BAMEG_0231, proC2.
L-4-Hydroxyglutamate semialdehyde => L-erythro-4-Hydroxyglutamate. L-erythro-4-Hydroxyglutamate + NADH + H+ <=> L-4-Hydroxyglutamate semialdehyde + NAD+ + H2O (R05051, EC 1.2.1.88). Catalysed by 1-pyrroline-5-carboxylate dehydrogenase: BAMEG_0366.
L-erythro-4-Hydroxyglutamate => (4R)-4-Hydroxy-2-oxoglutarate. L-erythro-4-Hydroxyglutamate + 2-Oxoglutarate <=> (4R)-4-Hydroxy-2-oxoglutarate + L-Glutamate (R05052, EC 2.6.1.1). Catalysed by aspartate aminotransferase: aspB (BAMEG_3027).
L-erythro-4-Hydroxyglutamate => (4R)-4-Hydroxy-2-oxoglutarate. D-Aspartate + (4R)-4-Hydroxy-2-oxoglutarate <=> Oxaloacetate + L-erythro-4-Hydroxyglutamate (R05053, EC 2.6.1.21). Catalysed by D-alanine transaminase: dat1 (BAMEG_2340), dat2 (BAMEG_5518).
L-1-Pyrroline-3-hydroxy-5-carboxylate => L-erythro-4-Hydroxyglutamate. L-1-Pyrroline-3-hydroxy-5-carboxylate + NAD+ + 2 H2O <=> L-erythro-4-Hydroxyglutamate + NADH + H+ (R04444, EC 1.2.1.88). Catalysed by 1-pyrroline-5-carboxylate dehydrogenase: BAMEG_0366.
L-1-Pyrroline-3-hydroxy-5-carboxylate => L-erythro-4-Hydroxyglutamate. L-1-Pyrroline-3-hydroxy-5-carboxylate + NADP+ + 2 H2O <=> L-erythro-4-Hydroxyglutamate + NADPH + H+ (R04445, EC 1.2.1.88). Catalysed by 1-pyrroline-5-carboxylate dehydrogenase: BAMEG_0366.
L-Proline <=> D-Proline (R01255, EC 5.1.1.4). Catalysed by proline racemase: BAMEG_3661, BAMEG_1762.
Peptide => L-Proline. Peptide + H2O <=> L-Proline + Peptide (R00135, EC 3.4.11.5). Catalysed by proline iminopeptidase: BAMEG_2379, BAMEG_1907.

Modules complete in this genome
Polyamine biosynthesis, arginine => agmatine => putrescine => spermidine (M00133)
GABA biosynthesis, eukaryotes, putrescine => GABA (M00135)
Proline biosynthesis, glutamate => proline (M00015)
Proline degradation, proline => glutamate (M00970)
Proline metabolism (M00972)
